One subsystem of AGORA2 Salmonella enterica subsp enterica serovar Enteritidis str 561362 9 7, a genome-scale metabolic model of Salmonella enterica subsp enterica serovar Enteritidis str 561362 9 7, version 2.01: 17 reactions and 15 genes.

1. ATP phosphoribosyltransferase, EC 2.4.2.17
   ATP + 5-Phospho-alpha-D-ribose 1-diphosphate => Diphosphate + 1-(5-Phosphoribosyl)-ATP  (cytosol)
   Genes: 984232.3.3037_1.peg

2. phosphoribosyl-ATP pyrophosphatase, EC 3.6.1.31
   Water + 1-(5-Phosphoribosyl)-ATP => proton + Diphosphate + 1-(5-Phosphoribosyl)-AMP  (cytosol)
   Genes: 984232.3.3030_5_4.peg

3. phosphoribosyl-AMP cyclohydrolase, EC 3.5.4.19
   Water + 1-(5-Phosphoribosyl)-AMP => 1-(5-Phosphoribosyl)-5-[(5-phosphoribosylamino)methylideneamino]imidazole-4-carboxamide  (cytosol)
   Genes: 984232.3.3030_5_4.peg

4. 1-(5-phosphoribosyl)-5-[(5-phosphoribosylamino)methylideneamino)imidazole-4-carboxamide isomerase, EC 5.3.1.16
   1-(5-Phosphoribosyl)-5-[(5-phosphoribosylamino)methylideneamino]imidazole-4-carboxamide <=> 5-[(5-phospho-1-deoxyribulos-1-ylamino)methylideneamino]-1-(5-phosphoribosyl)imidazole-4-carboxamide  (cytosol)
   Genes: 984232.3.3032_6.peg

5. Imidazole-glycerol-3-phosphate synthase, EC 2.4.2.-
   L-glutamine + 5-[(5-phospho-1-deoxyribulos-1-ylamino)methylideneamino]-1-(5-phosphoribosyl)imidazole-4-carboxamide => 5-Amino-1-(5-Phospho-D-ribosyl)imidazole-4-carboxamide + D-erythro-1-(Imidazol-4-yl)glycerol 3-phosphate + L-glutamate + proton  (cytosol)
   Genes: 984232.3.3033_7.peg

6. imidazoleglycerol-phosphate dehydratase, EC 4.2.1.19
   D-erythro-1-(Imidazol-4-yl)glycerol 3-phosphate => Water + 3-(Imidazol-4-yl)-2-oxopropyl phosphate  (cytosol)
   Genes: 984232.3.3034_11_8.peg

7. Histidinol-phosphate aminotransferase (EC 2.6.1.9)
   2-Oxoglutarate + L-Histidinol phosphate <=> L-glutamate + 3-(Imidazol-4-yl)-2-oxopropyl phosphate  (cytosol)
   Genes: 984232.3.3035_9.peg

8. histidinol-phosphatase, EC 3.1.3.15
   Water + L-Histidinol phosphate => L-Histidinol + hydrogenphosphate  (cytosol)
   Genes: 984232.3.3034_11_8.peg

9. histidinol dehydrogenase, EC 1.1.1.23
   Water + L-Histidinol + 2 Nicotinamide adenine dinucleotide => 3 proton + L-histidine + 2 Nicotinamide adenine dinucleotide - reduced  (cytosol)
   Genes: 984232.3.3036_15.peg

10. Histidase, EC 4.3.1.3
   L-histidine => Ammonium + Urocanate  (cytosol)
   Genes: SEEE6297_RS46390

11. Urocanase, EC 4.2.1.49
   Water + Urocanate => 4-Imidazolone-5-propanoate  (cytosol)
   Genes: SEEE6297_RS46395

12. Imidazolonepropionase, EC 3.5.2.7
   4-Imidazolone-5-propanoate + Water => N-Formimidoyl-L-glutamate + proton  (cytosol)
   Genes: SEEE6297_RS46410

13. formimidoylglutamase, EC 3.5.3.8
   N-Formimidoyl-L-glutamate + Water + proton => Formamide + L-glutamate  (cytosol)
   Genes: SEEE6297_RS46405

14. L-histidinol:NAD+ oxidoreductase
   L-Histidinol + Nicotinamide adenine dinucleotide <=> proton + L-Histidinal + Nicotinamide adenine dinucleotide - reduced  (cytosol)
   Genes: SEEE6297_RS38495

15. L-histidinal:NAD+ oxidoreductase
   Water + L-Histidinal + Nicotinamide adenine dinucleotide => 2 proton + L-histidine + Nicotinamide adenine dinucleotide - reduced  (cytosol)
   Genes: SEEE6297_RS38495

16. Imidazole Acetaldeyde Dehydrogenase, EC 1.2.1.3
   Water + imidazole-4-acetaldehyde + Nicotinamide adenine dinucleotide => 2 proton + imidazol-4-ylacetate + Nicotinamide adenine dinucleotide - reduced  (cytosol)
   Genes: SEEE6297_RS44660

17. iad[c] amidohydrolase, EC 3.5.1.4
   Water + Indole-3-acetamide => indole-3-acetate + Ammonium  (cytosol)
   Genes: SEEE6297_RS35315 or SEEE6297_RS44005

Genes: 984232.3.3037_1.peg, SEEE6297_RS46405, SEEE6297_RS46390, 984232.3.3036_15.peg, SEEE6297_RS38495, 984232.3.3034_11_8.peg, 984232.3.3035_9.peg, 984232.3.3033_7.peg, SEEE6297_RS44660, SEEE6297_RS35315, SEEE6297_RS44005, SEEE6297_RS46410, 984232.3.3030_5_4.peg, 984232.3.3032_6.peg, SEEE6297_RS46395

Subsystem: Histidine metabolism